Cardiolipin Biosynthesis CL(i-12:0/i-12:0/a-13:0/i-21:0)[rac] (SMP0431191)

Organism: Mus musculus
Category: Metabolite Pathway / Metabolic

Description
Cardiolipin (CL) is an important component of the inner mitochondrial membrane where it constitutes about 20% of the total lipid composition. It is essential for the optimal function of numerous enzymes that are involved in mitochondrial energy metabolism (Wikipedia). Cardiolipin biosynthesis occurs mainly in the mitochondria, but there also exists an alternative synthesis route for CDP-diacylglycerol that takes place in the endoplasmic reticulum. This second route may supplement this pathway. All membrane-localized enzymes are coloured dark green in the image. First, dihydroxyacetone phosphate (or glycerone phosphate) from glycolysis is used by the cytosolic enzyme glycerol-3-phosphate dehydrogenase [NAD(+)] to synthesize sn-glycerol 3-phosphate. Second, the mitochondrial outer membrane enzyme glycerol-3-phosphate acyltransferase esterifies an acyl-group to the sn-1 position of sn-glycerol 3-phosphate to form 1-acyl-sn-glycerol 3-phosphate (lysophosphatidic acid or LPA). Third, the enzyme 1-acyl-sn-glycerol-3-phosphate acyltransferase converts LPA into phosphatidic acid (PA or 1,2-diacyl-sn-glycerol 3-phosphate) by esterifying an acyl-group to the sn-2 position of the glycerol backbone. PA is then transferred to the inner mitochondrial membrane to continue cardiolipin synthesis. Fourth, magnesium-dependent phosphatidate cytidylyltransferase catalyzes the conversion of PA into CDP-diacylglycerol. Fifth, CDP-diacylglycerol--glycerol-3-phosphate 3-phosphatidyltransferase synthesizes phosphatidylglycerophosphate (PGP). Sixth, phosphatidylglycerophosphatase and protein-tyrosine phosphatase dephosphorylates PGP to form phosphatidylglycerol (PG). Last, cardiolipin synthase catalyzes the synthesis of cardiolipin by transferring a phosphatidyl group from a second CDP-diacylglycerol to PG. It requires a divalent metal cation cofactor.

References
PMID 3027100, PMID 3755721, PMID 3015943, PMID 1721057, PMID 16682971, PMID 16141072